Salmonella_FBA (paus-5/FBA_with_cobra): Glutamate metabolism
Organism: Salmonella enterica subsp. enterica serovar Typhimurium str. LT2
5 reactions and 6 genes.
The model file names no subsystems; reactions are grouped by the subsystem or pathway that their identifiers have in BiGG, VMH, KEGG or MetaCyc, so a group may be only a fragment of its pathway.

1. glutaminase, EC 1.4.1.13, 1.4.7.1, 3.5.1.2
   L-Glutamine + H2O → L-Glutamate + Ammonium  (periplasm)
   Genes: ansB

2. glutamine synthetase, EC 6.3.1.2
   ATP + glutamate + Ammonium → ADP + glutamine + H + D-ribose-5-phosphate  (cytoplasm)
   Genes: glnA

3. glutaminase, EC 1.4.1.13, 1.4.7.1, 3.5.1.2
   glutamine + H2O → glutamate + Ammonium  (cytoplasm)
   Genes: yneH

4. glutamate dehydrogenase NADP, EC 1.4.1.13, 1.4.1.3, 1.4.1.4
   glutamate + H2O + NADP ⇌ 2-Oxoglutarate + H + NADPH + Ammonium  (cytoplasm)
   Genes: gdhA

5. glutamate synthase NADPH, EC 1.4.1.13
   2-Oxoglutarate + glutamine + H + NADPH → 2 glutamate + NADP  (cytoplasm)
   Genes: gltB and gltD